# Cardiolipin Biosynthesis CL(12:0/12:0/i-15:0/18:2(9Z,11Z)) (PW191030)

Organism: Homo sapiens
Category: Metabolic

## Summary
Cardiolipin (CL) is an important component of the inner mitochondrial membrane where it constitutes about 20% of the total lipid composition. It is essential for the optimal function of numerous enzymes that are involved in mitochondrial energy metabolism (Wikipedia). Cardiolipin biosynthesis occurs mainly in the mitochondria, but there also exists an alternative synthesis route for CDP-diacylglycerol that takes place in the endoplasmic reticulum. This second route may supplement this pathway. All membrane-localized enzymes are coloured dark green in the image. First, dihydroxyacetone phosphate (or glycerone phosphate) from glycolysis is used by the cytosolic enzyme glycerol-3-phosphate dehydrogenase [NAD(+)] to synthesize sn-glycerol 3-phosphate. Second, the mitochondrial outer membrane enzyme glycerol-3-phosphate acyltransferase esterifies an acyl-group to the sn-1 position of sn-glycerol 3-phosphate to form 1-acyl-sn-glycerol 3-phosphate (lysophosphatidic acid or LPA). Third, the enzyme 1-acyl-sn-glycerol-3-phosphate acyltransferase converts LPA into phosphatidic acid (PA or 1,2-diacyl-sn-glycerol 3-phosphate) by esterifying an acyl-group to the sn-2 position of the glycerol backbone. PA is then transferred to the inner mitochondrial membrane to continue cardiolipin synthesis. Fourth, magnesium-dependent phosphatidate cytidylyltransferase catalyzes the conversion of PA into CDP-diacylglycerol. Fifth, CDP-diacylglycerol--glycerol-3-phosphate 3-phosphatidyltransferase synthesizes phosphatidylglycerophosphate (PGP). Sixth, phosphatidylglycerophosphatase and protein-tyrosine phosphatase dephosphorylates PGP to form phosphatidylglycerol (PG). Last, cardiolipin synthase catalyzes the synthesis of cardiolipin by transferring a phosphatidyl group from a second CDP-diacylglycerol to PG. It requires a divalent metal cation cofactor.

## Reactions among these elements
1. Dihydroxyacetone phosphate + NADH => Glycerol 3-phosphate + NAD; enzyme: Glycerol-3-phosphate dehydrogenase [NAD(+)], cytoplasmic (GPD1)
2. Lauroyl-CoA + Glycerol 3-phosphate => Coenzyme A + LysoPA(12:0/0:0); enzyme: Glycerol-3-phosphate acyltransferase (GPAM), glycerol-3-phosphate acyltransferase
3. LysoPA(12:0/0:0) + Lauroyl-CoA => Coenzyme A + PA(12:0/12:0); enzyme: 1-Acyl-sn-glycerol-3-phosphate acyltransferase epsilon

## Proteins
Glycerol-3-phosphate dehydrogenase [NAD(+)], cytoplasmic (GPD1, P21695); 1-Acyl-sn-glycerol-3-phosphate acyltransferase epsilon (AGPAT5, Q9NUQ2); Phosphatidate cytidylyltransferase 2 (CDS2, O95674); CDP-diacylglycerol--glycerol-3-phosphate 3-phosphatidyltransferase, mitochondrial (PGS1, Q32NB8); Phosphatidylglycerophosphatase and protein-tyrosine phosphatase 1 (PTPMT1, Q8WUK0); Cardiolipin synthase (CRLS1, Q9UJA2); Glycerol-3-phosphate acyltransferase

## Genes in the diagram
GPAM

## Metabolites
CDP-DG(12:0/12:0); CDP-DG(i-15:0/18:2(9Z,11Z)); Coenzyme A; Cytidine monophosphate; Cytidine triphosphate; Dihydroxyacetone phosphate; Glycerol 3-phosphate; Hydrogen Ion; Lauroyl-CoA; LysoPA(12:0/0:0); NAD; NADH; PA(12:0/12:0); PG(16:0/16:0); PGP(12:0/12:0); Phosphate; Pyrophosphate; Water

## References
PMID 16678169, PMID 21173190, PMID 22409430, PMID 16460752